Fatty Acid Degradation in [Eubacterium] ventriosum (metagenomic species pangenome msp_0236)
Subsystem of Gut microbiome atlas model msp_0236, a genome-scale metabolic model of [Eubacterium] ventriosum (metagenomic species pangenome msp_0236). It holds 6 reactions.
The model file names no subsystems; reactions are grouped by the subsystem or pathway that their identifiers have in BiGG, VMH, KEGG or MetaCyc, so a group may be only a fragment of its pathway.

- CoA + Acetoacetyl-CoA -> 2 Acetyl-CoA in the cytosol. Acetyl-CoA:acetyl-CoA C-acetyltransferase (EC 2.3.1.16, 2.3.1.9), no gene assigned.
- (S)-3-Hydroxybutyryl-CoA <-> H2O + Crotonyl-CoA in the cytosol. (S)-3-Hydroxybutanoyl-CoA hydro-lyase (EC 4.2.1.17), no gene assigned.
- Crotonyl-CoA + FADH2 -> FAD + Butyryl-CoA in the cytosol. Butanoyl-CoA:oxygen 2-oxidoreductase (EC 1.3.3.6, 1.3.99.2, 1.3.99.3, 1.3.99.-), no gene assigned.
- FADH2 + (2E)-Hexenoyl-CoA -> FAD + Hexanoyl-CoA in the cytosol. Hexanoyl-CoA:(acceptor) 2,3-oxidoreductase (EC 1.3.3.6, 1.3.99.2, 1.3.99.3, 1.3.99.13, 1.3.99.-), no gene assigned.
- NADH + H+ + RCHO -> NAD + 1-Alcohol in the cytosol. primary_alcohol:NAD+ oxidoreductase (EC 1.1.1.1, 1.1.1.71), no gene assigned.
- NAD + Reduced rubredoxin <-> NADH + H+ + Oxidized rubredoxin in the cytosol. Rubredoxin:NAD+ oxidoreductase (EC 1.18.1.1, 1.18.1.4), no gene assigned.